lane122s000607_bin.2.p (franciscozorrilla/soil_auxo): Murein Biosynthesis
Organism: an organism or community that the file does not name
11 reactions and 4 genes.
The model file names no subsystems; reactions are grouped by the subsystem or pathway that their identifiers have in BiGG, VMH, KEGG or MetaCyc, so a group may be only a fragment of its pathway.

- H2O + Two linked disacharide pentapeptide and tripeptide murein units (uncrosslinked, middle of chain) -> D-Alanine + Two linked disacharide tetrapeptide and tripeptide murein units (uncrosslinked, middle of chain) in the periplasm. Murein D,D-carboxypeptidase (murein5p3p) (periplasm) (EC 3.4.16.4), encoded by NODE_306_length_2065_cov_1_631288_1.
- H2O + Two linked disacharide tetrapeptide and tripeptide murein units (uncrosslinked, middle of chain) -> D-Alanine + Two linked disacharide tripeptide murein units (uncrosslinked, middle of chain) in the periplasm. Murein L,D-carboxypeptidase (murein4p3p) (periplasm) (EC 3.4.17.13), no gene assigned.
- 2 Undecaprenyl-diphospho-N-acetylmuramoyl-(N-acetylglucosamine)-L-ala-D-glu-meso-2,6-diaminopimeloyl-D-ala-D-ala [cytosol] -> 2 H+ [cytosol] + Two linked disacharide pentapeptide murein units (uncrosslinked, middle of chain) [periplasm] + 2 Undecaprenyl diphosphate [cytosol]. Murein polymerizing transglycosylase, encoded by NODE_227_length_2393_cov_1_119171_1 or NODE_87_length_3378_cov_1_266586_2.
- Two linked disacharide pentapeptide murein units (uncrosslinked, middle of chain) -> D-Alanine + Two disacharide linked murein units, pentapeptide crosslinked tetrapeptide (A2pm->D-ala) (middle of chain) in the periplasm. Murein crosslinking transpeptidase 1A:(A2pm->D-ala) (periplasm), encoded by NODE_76_length_3520_cov_1_512344_2.
- H2O + Two disacharide linked murein units, pentapeptide crosslinked tetrapeptide (A2pm->D-ala) (middle of chain) -> D-Alanine + Two disacharide linked murein units, tetrapeptide corsslinked tetrapeptide (A2pm->D-ala) (middle of chain) in the periplasm. Murein D,D-carboxypeptidase (murein5px4p) (periplasm) (EC 3.4.16.4), encoded by NODE_306_length_2065_cov_1_631288_1.
- Two linked disacharide pentapeptide murein units (uncrosslinked, middle of chain) -> D-Alanyl-D-alanine + Two disacharide linked murein units, pentapeptide corsslinked tripeptide (A2pm->A2pm) (middle of chain) in the periplasm. Murein crosslinking transpeptidase 1B:(A2pm->A2pm) (periplasm), encoded by NODE_76_length_3520_cov_1_512344_2.
- H2O + Two linked disacharide pentapeptide murein units (uncrosslinked, middle of chain) -> D-Alanine + Two linked disacharide pentapeptide and tetrapeptide murein units (uncrosslinked, middle of chain) in the periplasm. Murein D,D-carboxypeptidase (murein5p5p) (periplasm) (EC 3.4.16.4), encoded by NODE_306_length_2065_cov_1_631288_1.
- H2O + Two linked disacharide pentapeptide and tetrapeptide murein units (uncrosslinked, middle of chain) -> D-Alanine + Two linked disacharide tetrapeptide murein units (uncrosslinked, middle of chain) in the periplasm. Murein D,D-carboxypeptidase (murein5p4p) (periplasm) (EC 3.4.16.4), encoded by NODE_306_length_2065_cov_1_631288_1.
- Two linked disacharide pentapeptide murein units (uncrosslinked, middle of chain) [periplasm] + Undecaprenyl-diphospho-N-acetylmuramoyl-(N-acetylglucosamine)-L-ala-D-glu-meso-2,6-diaminopimeloyl-D-ala-D-ala [cytosol] -> H+ [cytosol] + Three linked disacharide pentapeptide murein units (uncrosslinked, middle of chain) [periplasm] + Undecaprenyl diphosphate [cytosol]. Murein polymerizing transglycosylase 2 (three linked units), encoded by NODE_87_length_3378_cov_1_266586_2.
- Three linked disacharide pentapeptide murein units (uncrosslinked, middle of chain) -> 2 D-Alanine + Three disacharide linked murein units (pentapeptide crosslinked tetrapeptide (A2pm->D-ala) tetrapeptide corsslinked tetrapeptide (A2pm->D-ala)) (middle of chain) in the periplasm. Murein crosslinking transpeptidase 1A:(A2pm->D-ala) (periplasm), encoded by NODE_76_length_3520_cov_1_512344_2.
- H2O + Three disacharide linked murein units (pentapeptide crosslinked tetrapeptide (A2pm->D-ala) tetrapeptide corsslinked tetrapeptide (A2pm->D-ala)) (middle of chain) -> D-Alanine + Three disacharide linked murein units (tetrapeptide crosslinked tetrapeptide (A2pm->D-ala) & tetrapeptide corsslinked tetrapeptide (A2pm->D-ala)) (middle of chain) in the periplasm. Murein D,D-carboxypeptidase (murein5px4px4p) (periplasm) (EC 3.4.16.4), encoded by NODE_306_length_2065_cov_1_631288_1.